Pseudomonas_SEED_model (SystemsBioinformatics/pub-data): D-Glutamine and D-glutamate metabolism
Organism: Pseudomonas putida KT2440
3 reactions and 5 genes.
The model file names no subsystems; reactions are grouped by the subsystem or pathway that their identifiers have in BiGG, VMH, KEGG or MetaCyc, so a group may be only a fragment of its pathway.

reaction | equation | compartment | EC | gene rule | PMID
R_rxn00193_c0: glutamate racemase | L-Glutamate <=> D-Glutamate | cytosol_0 | 5.1.1.3 | PP_0736 or (PP_3790 or PP_5228) | -
R_rxn01157_c0: D glutamate hydro lyase cyclizing 5 oxo D proline forming | D-Glutamate <=> H2O + 5-Oxo-D-proline | cytosol_0 | 4.2.1.48 | PP_1769 | -
R_rxn02008_c0: UDP N acetylmuramoyl L alanine D glutamate ligaseADP forming | ATP + D-Glutamate + UDP-N-acetylmuramoyl-L-alanine => H+ + ADP + Phosphate + UDP-N-acetylmuramoyl-L-alanyl-D-glutamate | cytosol_0 | 6.3.2.9 | PP_1335 | -